phosphopantothenate biosynthesis I in an organism or community that the file does not name
Subsystem of output_orthofinder_from_sf301 (PaulineGHG/aucomana), a genome-scale metabolic model of an organism or community that the file does not name. It holds 4 reactions and 4 genes.

- a 5,10-methylenetetrahydrofolate + H2O + 3-methyl-2-oxobutanoate <=> 2-dehydropantoate + a tetrahydrofolate in the cytosol. 3-methyl-2-oxobutanoate hydroxymethyltransferase, encoded by c0165.
- H+ + 2-dehydropantoate + NADPH => (R)-pantoate + NADP+ in the cytosol. ketopantoate reductase, encoded by c0536.
- β-alanine + ATP + (R)-pantoate => H+ + (R)-pantothenate + diphosphate + AMP in the cytosol. pantothenate synthetase, encoded by c0164.
- (R)-pantothenate + ATP => H+ + (R)-4'-phosphopantothenate + ADP in the cytosol. pantothenate kinase, encoded by c4933.